Enterococcus faecalis ATCC 29212 (maitevs/proyecto_redes): Membrane Lipid Metabolism
Organism: Enterococcus faecalis ATCC 29212
11 reactions and 7 genes.
The model file names no subsystems; reactions are grouped by the subsystem or pathway that their identifiers have in BiGG, VMH, KEGG or MetaCyc, so a group may be only a fragment of its pathway.

reaction | equation | compartment | EC | gene rule | PMID
3-hydroxyacyl-CoA dehydratase (3-hydroxybutanoyl-CoA) | (S)-3-hydroxybutanoyl-CoA(4-) <=> Crotonoyl-CoA(4-) + H2O | cytosol | 4.2.1.150, 4.2.1.17, 4.2.1.55 | WP_002357164.1 | -
Acetyl Coenzyme A C-Acetyltransferase | 2 Acetyl-CoA <=> Acetoacetyl-CoA + CoA | cytosol | 2.3.1.9 | - | -
Acetyl Coenzyme A Carboxylase | Acetyl-CoA + ATP-energy + Bicarbonate => ADP + H+ + Malonyl-CoA + phosphate | cytosol | 6.4.1.2 | BQ6123_RS11290 | -
Malonyl Coenzyme A-Acp Transacylase | Acyl carrier protein + Malonyl-CoA <=> CoA + Malonyl-[acyl-carrier protein] | cytosol | 2.3.1.-, 2.3.1.0, 2.3.1.39 | BQ6123_RS13420 or WP_002356280.1 | -
Beta-ketoacyl-ACP synthase | Acetyl-ACP + H+ + Malonyl-[acyl-carrier protein] => Acyl carrier protein + Acetoacetyl-ACP + CO2 | cytosol | 2.3.1.-, 2.3.1.179, 2.3.1.180 | BQ6123_RS13405 and (BQ6123_RS13430 or BQ6123_RS07655) | -
Acetyl Coenzyme A Acp Transacylase | Acetyl-CoA + Acyl carrier protein <=> Acetyl-ACP + CoA | cytosol | 2.3.1.-, 2.3.1.179, 2.3.1.180 | (BQ6123_RS07655 or BQ6123_RS13430) and BQ6123_RS13405 | -
3-hydroxyacyl-CoA dehydratase (3-hydroxyoctanoyl-CoA) | 3S-Hydroxy-Octanoyl-CoA (n-C8:0 CoA) <=> H2O + (2E)-Octenoyl-CoA (N-C8:0 CoA) | cytosol | 4.2.1.17, 4.2.1.74 | WP_002357164.1 | -
3-hydroxyacyl-CoA dehydratase (3-hydroxydecanoyl-CoA) | 3-Hydroxy-Decanoyl Coenzyme A (N-C10:0 Coenzyme A) <=> 2E,Decanoyl Coenzyme A (N-C10:0 Coenzyme A) + H2O | cytosol | 4.2.1.17, 4.2.1.74 | WP_002357164.1 | -
3-hydroxyacyl-CoA dehydratase (3-hydroxydodecanoyl-CoA) | 3-Hydroxy-Lauroyl Coenzyme A <=> 2E,Lauroyl Coenzyme A + H2O | cytosol | 4.2.1.17, 4.2.1.74 | WP_002357164.1 | -
3-hydroxyacyl-CoA dehydratase (3-hydroxytetradecanoyl-CoA) | (S)-3-hydroxytetradecanoyl-CoA <=> H2O + (2E)-tetradecenoyl-CoA (4-) | cytosol | 4.2.1.17, 4.2.1.74 | WP_002357164.1 | -
3-hydroxyacyl-CoA dehydratase (3-hydroxyhexadecanoyl-CoA) | 3-hydroxyhexadecanoyl-CoA <=> H2O + (2E)-Hexadecenoyl-CoA | cytosol | 4.2.1.17, 4.2.1.74 | WP_002357164.1 | -